Riboflavin metabolism in an organism or community that the file does not name
Subsystem of SRR9220490.asm1 (Gibbons-Lab/2021_microbiome_course_data), a genome-scale metabolic model of an organism or community that the file does not name. It holds 3 reactions and 7 genes.
The model file names no subsystems; reactions are grouped by the subsystem or pathway that their identifiers have in BiGG, VMH, KEGG or MetaCyc, so a group may be only a fragment of its pathway.

1. Acid phosphatase (FMN) (ACP1_FMN), EC 3.1.3.102, 3.1.3.2
   FMN C17H19N4O9P + H2O → Phosphate + Riboflavin C17H20N4O6  (cytosol)
   Genes: k141_118_59 or k141_120_44 or k141_45_87 or k141_94_132

2. GTP cyclohydrolase II (GTPCII)
   GTP + 3 H2O → 2 5 Diamino 6 hydroxy 4 5 phosphoribosylamino pyrimidine + Formate + 2 H+ + Diphosphate  (cytosol)
   Genes: k141_136_65 or k141_154_80

3. Diaminohydroxyphosphoribosylaminopyrimidine deaminase (DHPPDA)
   2 5 Diamino 6 hydroxy 4 5 phosphoribosylamino pyrimidine + H2O + H+ → 5-Amino-6-(5'-phosphoribosylamino)uracil + Ammonium  (cytosol)
   Genes: k141_118_26

Genes: k141_118_59, k141_120_44, k141_45_87, k141_94_132, k141_118_26, k141_136_65, k141_154_80